One subsystem of 28118.0 (lanl/friendlyNets), a genome-scale metabolic model of Odoribacter splanchnicus: 9 reactions and 6 genes.
The model file names no subsystems; reactions are grouped by the subsystem or pathway that their identifiers have in BiGG, VMH, KEGG or MetaCyc, so a group may be only a fragment of its pathway.

1. rxn41452_c0, EC 2.1.1.197
   S-Adenosyl-L-methionine + Malonyl-acyl-carrierprotein- ⇌ S-Adenosyl-homocysteine + Malonyl-acp-methyl-ester  (cytosol)
   Genes: SNV28386.1

2. 3-oxo-glutaryl-[acp] methyl ester synthase
   Malonyl-acp-methyl-ester + Malonyl-acyl-carrierprotein- ⇌ CO2 + ACP + 3-Ketoglutaryl-ACP-methyl-ester  (cytosol)
   Genes: SNV42853.1

3. 3-oxo-glutaryl-[acp] methyl ester reductase, EC 1.1.1.100
   3-Ketoglutaryl-ACP-methyl-ester + NADPH + H+ ⇌ 3-Hydroxyglutaryl-ACP-methyl-ester + NADP  (cytosol)
   Genes: SNV27950.1

4. RXN-11477, EC 4.2.1.59
   3-Hydroxyglutaryl-ACP-methyl-ester → H2O + Enoylglutaryl-ACP-methyl-esters  (cytosol)
   Genes: SNV36439.1

5. RXN-11478, EC 1.3.1.10
   Enoylglutaryl-ACP-methyl-esters + NADPH + H+ ⇌ Glutaryl-ACP-methyl-esters + NADP  (cytosol)
   Genes: SNV28571.1

6. 3-oxo-pimeloyl-[acp] methyl ester reductase, EC 1.1.1.100
   3-Ketopimeloyl-ACP-methyl-esters + NADPH + H+ ⇌ NADP + 3-hydroxypimeloyl-ACP-methyl-esters  (cytosol)
   Genes: SNV27950.1

7. RXN-11481, EC 4.2.1.59
   3-hydroxypimeloyl-ACP-methyl-esters → H2O + Enoylpimeloyl-ACP-methyl-esters  (cytosol)
   Genes: SNV36439.1

8. RXN-11482, EC 1.3.1.10
   Enoylpimeloyl-ACP-methyl-esters + NADPH + H+ ⇌ NADP + O-[S-(6-methoxycarbonylhexanoyl)pantetheine-4'-phosphoryl]-L-serine(1-) residue  (cytosol)
   Genes: SNV28571.1

9. biotin synthase, EC 2.8.1.6
   2 S-Adenosyl-L-methionine + L-Cysteine + Dethiobiotin → L-Alanine + 2 L-Methionine + BIOT + 2 5'-Deoxyadenosine  (cytosol)
   Genes: SNV28419.1

Genes: SNV27950.1, SNV28571.1, SNV36439.1, SNV42853.1, SNV28386.1, SNV28419.1

Subsystem: biotin biosynthesis I